One subsystem of Mergem of CHO translated to metanetx (mergem v1.1.0) (natJimenez/eukaryo_methods), a genome-scale metabolic model of an organism or community that the file does not name: 3 reactions and 8 genes.

- dioxygen + L-cysteine -> H+ + 3-sulfino-L-alanine in the cytosol. CYSTEINE-DIOXYGENASE-RXN, no gene assigned.
- H+ + 3-sulfino-L-alanine -> hypotaurine + CO2 in the cytosol. cysteine sulfinic acid decarboxylase, encoded by gp_EGV__NINE____FIVE____THREE____EIGHT____TWO______FOUR____SIX______ONE__ or gp_EGV__NINE____FOUR____FOUR____SIX____FOUR______FOUR____SIX______ONE__ or gp_EGW__ONE____THREE____THREE____SIX____EIGHT______FOUR____SIX______ONE__.
- hypotaurine + dioxygen + NADPH + H+ -> taurine + NADP+ + H2O in the cytosol. hypotaurine monooxygenase, encoded by gp_EGW__ONE____ZERO____THREE____TWO____FIVE______FOUR____SIX______ONE__ or gp_EGW__ZERO____THREE____TWO____NINE____FOUR______FOUR____SIX______ONE__ or gp_EGW__ONE____ZERO____THREE____TWO____SIX______FOUR____SIX______ONE__ or gp_EGW__ZERO____THREE____TWO____NINE____FIVE______FOUR____SIX______ONE__ or gp_EGW__ZERO____NINE____TWO____TWO____SEVEN______FOUR____SIX______ONE__.

Subsystem: taurine biosynthesis I